A KEGG organism pathway
Organism: Pantoea sp. PSNIH2 (Prokaryotes > Bacteria > Enterobacteria > Pantoea) (part 8 of 9)
Projected from a reference pathway through KEGG orthologs, so not all of it need apply to this organism.

[Further reactions]
- D-Glucarate <=> 2-Dehydro-3-deoxy-D-glucarate. D-Glucarate <=> 2-Dehydro-3-deoxy-D-glucarate + H2O (R08056, EC 4.2.1.40). Catalysed by glucarate dehydratase: gudD.
- L-Gulonate <=> D-Fructuronate. L-Gulonate + NAD+ <=> D-Fructuronate + NADH + H+ (R10848, EC 1.1.1.380). Catalysed by L-gulonate 5-dehydrogenase: PSNIH2_04965.
- L-Xylulose <=> L-Xylulose 1-phosphate. ATP + L-Xylulose <=> ADP + L-Xylulose 1-phosphate (R01902, EC 2.7.1.5). Catalysed by rhamnulokinase: PSNIH2_08050.
- L-Xylulose 1-phosphate <=> Glycolaldehyde. L-Xylulose 1-phosphate <=> Glycerone phosphate + Glycolaldehyde (R01785, EC 4.1.2.19). Catalysed by rhamnulose-1-phosphate aldolase: PSNIH2_08060.
- L-Arabinose <=> L-Ribulose (R01761, EC 5.3.1.4). Catalysed by L-arabinose isomerase: PSNIH2_08525.
- O-Succinyl-L-homoserine <=> 2-Oxobutanoate. O-Succinyl-L-homoserine + H2O <=> 2-Oxobutanoate + Succinate + Ammonia (R00999, EC 2.5.1.48). Catalysed by cystathionine gamma-synthase: PSNIH2_16830.
- O-Succinyl-L-homoserine <=> L-Homocysteine. O-Succinyl-L-homoserine + Hydrogen sulfide <=> L-Homocysteine + Succinate (R01288, EC 2.5.1.48). Catalysed by cystathionine gamma-synthase: PSNIH2_16830.
- Indolepyruvate <=> Indole-3-acetaldehyde. Indolepyruvate <=> Indole-3-acetaldehyde + CO2 (R01974, EC 4.1.1.74). Catalysed by indolepyruvate decarboxylase: PSNIH2_03830.
- 3-Hydroxyanthranilate <=> Cinnavalininate. 2 3-Hydroxyanthranilate + 4 Oxygen <=> Cinnavalininate + 2 Superoxide + 2 Hydrogen peroxide + 2 H+ (R02670, EC 1.11.1.6). Catalysed by catalase: PSNIH2_04405, katE (PSNIH2_08990), PSNIH2_09300.
- Nicotinate D-ribonucleotide <=> Nicotinate. Nicotinate D-ribonucleotide + Diphosphate + ADP + Orthophosphate <=> Nicotinate + 5-Phospho-alpha-D-ribose 1-diphosphate + ATP + H2O + H+ (R01724, EC 6.3.4.21). Catalysed by nicotinate phosphoribosyltransferase: PSNIH2_10930.
- Nicotinate <=> Nicotinamide. Nicotinamide + H2O <=> Nicotinate + Ammonia (R01268, EC 3.5.1.19). Catalysed by nicotinamidase/pyrazinamidase: PSNIH2_07320.
- Nicotinate D-ribonucleotide <=> Deamino-NAD+. Deamino-NAD+ + H2O <=> AMP + Nicotinate D-ribonucleotide (R03004, EC 3.6.1.22, 3.6.1.9). Catalysed by NAD+ diphosphatase: nudC (PSNIH2_19490); nucleoside triphosphate diphosphatase: mazG.
- Nicotinate D-ribonucleotide <=> Nicotinate D-ribonucleoside. Nicotinate D-ribonucleotide + H2O <=> Nicotinate D-ribonucleoside + Orthophosphate (R03346, EC 3.1.3.5). Catalysed by 5'/3'-nucleotidase: surE.
- Nicotinate D-ribonucleoside <=> Nicotinate. Nicotinate D-ribonucleoside + Orthophosphate <=> Nicotinate + alpha-D-Ribose 1-phosphate + H+ (R02295, EC 2.4.2.1). Catalysed by purine-nucleoside phosphorylase: deoD.
- NAD+ <=> NADP+. ATP + NAD+ <=> ADP + NADP+ (R00104, EC 2.7.1.23). Catalysed by NAD+ kinase: ppnK (PSNIH2_02965).
- NAD+ <=> NADP+. NADPH + NAD+ <=> NADP+ + NADH (R00112, EC 1.6.1.1). Catalysed by NAD(P) transhydrogenase: PSNIH2_16770.
- NAD+ <=> Nicotinamide. NAD+ + Histone N6-acetyl-L-lysine + H2O <=> Nicotinamide + Histone-L-lysine + O-Acetyl-ADP-ribose + H+ (R10633, EC 2.3.1.286). Catalysed by NAD-dependent protein deacetylase/lipoamidase: PSNIH2_10125.
- NAD+ <=> Nicotinamide. NAD+ + Protein N6-acetyl-L-lysine + H2O <=> Nicotinamide + Protein lysine + O-Acetyl-ADP-ribose + H+ (R10634, EC 2.3.1.286). Catalysed by NAD-dependent protein deacetylase/lipoamidase: PSNIH2_10125.
- NAD+ <=> NADP+. NADPH + NAD+ + H+ <=> NADP+ + NADH + H+ (R13176, EC 7.1.1.1). Catalysed by proton-translocating NAD(P)+ transhydrogenase subunit alpha: pntA (PSNIH2_07935); proton-translocating NAD(P)+ transhydrogenase subunit beta: pntB (PSNIH2_07940).
- dGDP <=> dGTP. dGTP + Pyruvate <=> dGDP + Phosphoenolpyruvate (R01858, EC 2.7.1.40). Catalysed by pyruvate kinase: PSNIH2_06445, PSNIH2_08755.
- dGDP <=> dGMP. ATP + dGMP <=> ADP + dGDP (R02090, EC 2.7.4.8). Catalysed by guanylate kinase: PSNIH2_17180.
- dCDP <=> dCMP. ATP + dCMP <=> ADP + dCDP (R01665, EC 2.7.4.25). Catalysed by CMP/dCMP kinase: PSNIH2_11030.
- 2-(alpha-D-Mannosyl)-3-phosphoglycerate <=> 2-O-(alpha-D-Mannosyl)-D-glycerate. 2-(alpha-D-Mannosyl)-3-phosphoglycerate + H2O <=> 2-O-(alpha-D-Mannosyl)-D-glycerate + Orthophosphate (R05790, EC 3.1.3.70). Catalysed by mannosyl-3-phosphoglycerate phosphatase: PSNIH2_05620.
- L-Alanine <=> D-Alanine (R00401, EC 5.1.1.1). Catalysed by alanine racemase: PSNIH2_07255.
- Formate <=> CO2. Formate + NAD+ <=> H+ + CO2 + NADH (R00519, EC 1.17.1.9). Catalysed by formate dehydrogenase major subunit: PSNIH2_08920; formate dehydrogenase iron-sulfur subunit: PSNIH2_17865; formate dehydrogenase subunit gamma: PSNIH2_17860.
- L-Arginine <=> D-Arginine (R00567, EC 5.1.1.10). Catalysed by amino-acid racemase: PSNIH2_03105.
- Indole <=> L-Tryptophan. L-Serine + Indole <=> L-Tryptophan + H2O (R00674, EC 4.2.1.20). Catalysed by tryptophan synthase alpha chain: PSNIH2_07510; tryptophan synthase beta chain: PSNIH2_07515.
- 3-Dehydroshikimate <=> Shikimate. Shikimate + PQQ <=> 3-Dehydroshikimate + PQQH2 (R02415, EC 1.1.5.8). Catalysed by quinate dehydrogenase (quinone): PSNIH2_03265.
- Pyridoxal phosphate <=> Pyridoxamine phosphate. Pyridoxamine phosphate + H2O + Oxygen <=> Pyridoxal phosphate + Ammonia + Hydrogen peroxide (R00277, EC 1.4.3.5). Catalysed by pyridoxamine 5'-phosphate oxidase: PSNIH2_08640.
- Pyridoxamine phosphate <=> Pyridoxamine. ATP + Pyridoxamine <=> ADP + Pyridoxamine phosphate (R02493, EC 2.7.1.35). Catalysed by pyridoxine kinase: PSNIH2_08630.
- D-Glucono-1,5-lactone <=> D-Glucose. D-Glucose + Ubiquinone <=> D-Glucono-1,5-lactone + Ubiquinol (R06620, EC 1.1.5.2). Catalysed by quinoprotein glucose dehydrogenase: PSNIH2_00290, PSNIH2_09840.
- D-Gluconic acid <=> 6-Phospho-D-gluconate. ATP + D-Gluconic acid <=> ADP + 6-Phospho-D-gluconate (R01737, EC 2.7.1.12). Catalysed by gluconokinase: idnK (PSNIH2_11555), gntK (PSNIH2_18720).
- 2-Dehydro-3-deoxy-D-gluconate <=> (4S)-4,6-Dihydroxy-2,5-dioxohexanoate. 2-Dehydro-3-deoxy-D-gluconate + NAD+ <=> (4S)-4,6-Dihydroxy-2,5-dioxohexanoate + NADH + H+ (R01542, EC 1.1.1.127). Catalysed by 2-dehydro-3-deoxy-D-gluconate 5-dehydrogenase: PSNIH2_08975.
- O-Phospho-L-serine <=> L-Cysteine. O-Phospho-L-serine + Hydrogen sulfide <=> L-Cysteine + Orthophosphate (R07274, EC 2.5.1.47). Catalysed by cysteine synthase: PSNIH2_03725.
- Thiamine <=> Thiamin monophosphate. ATP + Thiamine <=> ADP + Thiamin monophosphate (R02134, EC 2.7.1.89). Catalysed by thiamine kinase: PSNIH2_10185.
- Thymine <=> Thymidine. Thymidine + Orthophosphate <=> Thymine + 2-Deoxy-D-ribose 1-phosphate (R01570, EC 2.4.2.2, 2.4.2.4). Catalysed by thymidine phosphorylase: PSNIH2_14855; purine/pyrimidine-nucleoside phosphorylase: PSNIH2_12920.
- Thymidine <=> dTMP. ATP + Thymidine <=> ADP + dTMP (R01567, EC 2.7.1.21). Catalysed by thymidine kinase: PSNIH2_07410.
- dTTP <=> dTMP. dTTP + H2O <=> dTMP + Diphosphate (R11323, EC 3.6.1.9, 3.6.1.-). Catalysed by nucleoside triphosphate diphosphatase: mazG; nucleoside triphosphate pyrophosphatase: PSNIH2_16150.
- dTMP <=> Thymine. dTMP + H2O <=> Thymine + 2-Deoxy-D-ribose 1-phosphate (R12956, EC 3.2.2.10). Catalysed by pyrimidine/purine-5'-nucleotide nucleosidase: PSNIH2_02275.
- Thymidine <=> dTMP. dTMP + H2O <=> Thymidine + Orthophosphate (R01569, EC 3.1.3.5, 3.1.3.89, 3.1.3.-). Catalysed by 5'/3'-nucleotidase: surE; 5'-deoxynucleotidase: PSNIH2_04275; pyrimidine 5'-nucleotidase: PSNIH2_15095.
- 7,8-Diaminononanoate <=> 8-Amino-7-(carboxyamino)nonanoate. 7,8-Diaminononanoate + CO2 <=> 8-Amino-7-(carboxyamino)nonanoate (R12933, EC 6.3.3.3). Catalysed by dethiobiotin synthetase: PSNIH2_08450, bioD.
- 3-Hydroxypimeloyl-CoA <=> 3-Oxopimeloyl-CoA. 3-Hydroxypimeloyl-CoA + NAD+ <=> 3-Oxopimeloyl-CoA + NADH + H+ (R05305, EC 1.1.1.35). Catalysed by 3-hydroxyacyl-CoA dehydrogenase / enoyl-CoA hydratase / 3-hydroxybutyryl-CoA epimerase: fadJ; 3-hydroxyacyl-CoA dehydrogenase / enoyl-CoA hydratase / 3-hydroxybutyryl-CoA epimerase / enoyl-CoA isomerase: fadB.
- 3-Oxopimeloyl-CoA <=> Glutaryl-CoA. 3-Oxopimeloyl-CoA + CoA <=> Glutaryl-CoA + Acetyl-CoA (R05586, EC 2.3.1.16). Catalysed by acetyl-CoA acyltransferase: PSNIH2_04015, fadA.
- Biotin <=> Biotinyl-5'-AMP. ATP + Biotin <=> Diphosphate + Biotinyl-5'-AMP (R01074, EC 6.3.4.15). Catalysed by BirA family transcriptional regulator, biotin operon repressor / biotin---[acetyl-CoA-carboxylase] ligase: PSNIH2_19375.
- Biotinyl-5'-AMP <=> Holo-[carboxylase]. Biotinyl-5'-AMP + Apo-[carboxylase] <=> AMP + Holo-[carboxylase] (R05145, EC 6.3.4.15). Catalysed by BirA family transcriptional regulator, biotin operon repressor / biotin---[acetyl-CoA-carboxylase] ligase: PSNIH2_19375.
- (S)-Allantoin <=> (R)(-)-Allantoin (R03925, EC 5.1.99.3). Catalysed by allantoin racemase: PSNIH2_13790.
- Allantoate <=> (S)-Ureidoglycine. Allantoate + H2O <=> (S)-Ureidoglycine + Ammonia + CO2 (R02423, EC 3.5.3.9). Catalysed by allantoate deiminase: PSNIH2_13730.
- HCO3- <=> CO2. HCO3- + H+ <=> CO2 + H2O (R10092, EC 4.2.1.1). Catalysed by carbonic anhydrase: PSNIH2_00915, PSNIH2_14190; carbonic anhydrase: PSNIH2_16220.
- (S)-Ureidoglycine <=> Glycine. (S)-Ureidoglycine + Glyoxylate <=> Glycine + Oxalureate (R10908, EC 2.6.1.112). Catalysed by (S)-ureidoglycine---glyoxylate transaminase: PSNIH2_13735.
- Starch <=> Dextrin. Starch <=> Dextrin + Maltose (R02112, EC 3.2.1.1). Catalysed by alpha-amylase: PSNIH2_05880.
- Maltodextrin <=> Maltose. Maltodextrin + H2O <=> Maltose (R11262, EC 3.2.1.1). Catalysed by alpha-amylase: PSNIH2_05880.
- Maltose <=> D-Glucose. Maltose + H2O <=> 2 D-Glucose (R00028, EC 3.2.1.20). Catalysed by alpha-glucosidase: PSNIH2_03290.
- Maltose <=> D-Glucose. Amylose + n D-Glucose <=> n Maltose (R05196, EC 2.4.1.25). Catalysed by 4-alpha-glucanotransferase: malQ.
- Tetrahydrobiopterin <=> 7,8-Dihydrobiopterin. Tetrahydrobiopterin + NADP+ <=> 7,8-Dihydrobiopterin + NADPH + H+ (R11765, EC 1.5.1.3). Catalysed by dihydrofolate reductase: folA.
- O-Acetyl-L-serine <=> S-Sulfo-L-cysteine. O-Acetyl-L-serine + Thiosulfate <=> S-Sulfo-L-cysteine + Acetate (R03132, EC 2.5.1.144). Catalysed by S-sulfo-L-cysteine synthase (O-acetyl-L-serine-dependent): cysM (PSNIH2_03685).
- Naringenin <=> Naringenin 7-O-beta-D-glucoside. Naringenin 7-O-beta-D-glucoside + H2O <=> Naringenin + beta-D-Glucose (R13081, EC 3.2.1.21). Catalysed by beta-glucosidase: PSNIH2_11600.
- L-2,4-Diaminobutanoate <=> 1,3-Diaminopropane. L-2,4-Diaminobutanoate <=> 1,3-Diaminopropane + CO2 (R07650, EC 4.1.1.86). Catalysed by L-2,4-diaminobutyrate decarboxylase: PSNIH2_00035.
- (S)-4-Hydroxymandelonitrile <=> Dhurrin. Dhurrin + H2O <=> (S)-4-Hydroxymandelonitrile + beta-D-Glucose (R10035, EC 3.2.1.21). Catalysed by beta-glucosidase: PSNIH2_11600.
- Reduced FMN <=> FMN. Reduced FMN + NADP+ <=> FMN + NADPH + H+ (R05706, EC 1.5.1.38, 1.5.1.39). Catalysed by FMN reductase: PSNIH2_10900; FMN reductase [NAD(P)H]: PSNIH2_08275.
- Reduced FMN <=> Prenylated FMNH2. Dimethylallyl phosphate + Reduced FMN <=> Prenylated FMNH2 + Orthophosphate (R11225, EC 2.5.1.129). Catalysed by flavin prenyltransferase: PSNIH2_04170, PSNIH2_08230.
- L-Ribulose 5-phosphate <=> L-Ribulose. ATP + L-Ribulose <=> ADP + L-Ribulose 5-phosphate (R02439, EC 2.7.1.16). Catalysed by L-ribulokinase: PSNIH2_08520.
- Formaldehyde <=> Formate. Formaldehyde + NAD+ + H2O <=> Formate + NADH + H+ (R00604, EC 1.2.1.46). Catalysed by glutathione-independent formaldehyde dehydrogenase: PSNIH2_09270, PSNIH2_21470.
- S-(Hydroxymethyl)glutathione <=> S-Formylglutathione. S-(Hydroxymethyl)glutathione + NAD+ <=> S-Formylglutathione + NADH + H+ (R06983, EC 1.1.1.284). Catalysed by S-(hydroxymethyl)glutathione dehydrogenase / alcohol dehydrogenase: PSNIH2_04725, PSNIH2_22355.
- S-Formylglutathione <=> Formate. S-Formylglutathione + H2O <=> Formate + Glutathione (R00527, EC 3.1.2.12). Catalysed by S-formylglutathione hydrolase: PSNIH2_04720, PSNIH2_22365.
- Trimethylamine <=> Trimethylamine N-oxide. Trimethylamine + 2 Ferricytochrome c + H2O <=> Trimethylamine N-oxide + 2 Ferrocytochrome c + 2 H+ (R02560, EC 1.7.2.3). Catalysed by trimethylamine-N-oxide reductase (cytochrome c): PSNIH2_04815.
- Molybdoenzyme molybdenum cofactor <=> Guanylyl molybdenum cofactor. Molybdoenzyme molybdenum cofactor + GTP <=> Guanylyl molybdenum cofactor + Diphosphate (R11581, EC 2.7.7.77). Catalysed by molybdenum cofactor guanylyltransferase: mobA (PSNIH2_17290).
- Molybdoenzyme molybdenum cofactor <=> Cytidylyl molybdenum cofactor. Molybdoenzyme molybdenum cofactor + CTP <=> Cytidylyl molybdenum cofactor + Diphosphate (R11582, EC 2.7.7.76). Catalysed by molybdenum cofactor cytidylyltransferase: PSNIH2_09450.
- 5-Oxoproline <=> L-Glutamate. ATP + 5-Oxoproline + 2 H2O <=> ADP + Orthophosphate + L-Glutamate (R00251, EC 3.5.2.9). Catalysed by 5-oxoprolinase (ATP-hydrolysing) subunit A: PSNIH2_12055; 5-oxoprolinase (ATP-hydrolysing) subunit B: PSNIH2_12065; 5-oxoprolinase (ATP-hydrolysing) subunit C: PSNIH2_12060.
- Propanoate <=> Propanoyl-CoA. ATP + Propanoate + CoA <=> AMP + Diphosphate + Propanoyl-CoA (R00925, EC 6.2.1.1). Catalysed by acetyl-CoA synthetase: PSNIH2_00165.
- Propanoate <=> Propanoyl phosphate. ATP + Propanoate <=> ADP + Propanoyl phosphate (R01353, EC 2.7.2.1). Catalysed by acetate kinase: PSNIH2_04250.
- D-Tagatose 6-phosphate <=> D-Tagatose 1,6-bisphosphate. D-Tagatose 6-phosphate + ATP <=> D-Tagatose 1,6-bisphosphate + ADP (R03236, EC 2.7.1.11). Catalysed by 6-phosphofructokinase 1: PSNIH2_16935.
- D-Tagatose 6-phosphate <=> D-Tagatose 1,6-bisphosphate. CTP + D-Tagatose 6-phosphate <=> CDP + D-Tagatose 1,6-bisphosphate (R03237, EC 2.7.1.11). Catalysed by 6-phosphofructokinase 1: PSNIH2_16935.
- D-Tagatose 6-phosphate <=> D-Tagatose 1,6-bisphosphate. UTP + D-Tagatose 6-phosphate <=> UDP + D-Tagatose 1,6-bisphosphate (R03238, EC 2.7.1.11). Catalysed by 6-phosphofructokinase 1: PSNIH2_16935.
- D-Tagatose 6-phosphate <=> D-Tagatose 1,6-bisphosphate. ITP + D-Tagatose 6-phosphate <=> IDP + D-Tagatose 1,6-bisphosphate (R03239, EC 2.7.1.11). Catalysed by 6-phosphofructokinase 1: PSNIH2_16935.
- myo-Inositol 4-phosphate <=> myo-Inositol. myo-Inositol 4-phosphate + H2O <=> myo-Inositol + Orthophosphate (R01186, EC 3.1.3.25). Catalysed by myo-inositol-1(or 4)-monophosphatase: PSNIH2_03140.
- Glycerone <=> Glycerol. Glycerol + NAD+ <=> Glycerone + NADH + H+ (R01034, EC 1.1.1.6). Catalysed by glycerol dehydrogenase: PSNIH2_06265.
- Putrescine <=> N-Acetylputrescine. Acetyl-CoA + Putrescine <=> CoA + N-Acetylputrescine (R01154, EC 2.3.1.57). Catalysed by diamine N-acetyltransferase: PSNIH2_02820.
- 3,4-Dihydroxymandelaldehyde <=> 3,4-Dihydroxyphenylethyleneglycol. 3,4-Dihydroxyphenylethyleneglycol + NAD+ <=> 3,4-Dihydroxymandelaldehyde + NADH + H+ (R04880, EC 1.1.1.1). Catalysed by S-(hydroxymethyl)glutathione dehydrogenase / alcohol dehydrogenase: PSNIH2_04725, PSNIH2_22355; acetaldehyde dehydrogenase / alcohol dehydrogenase: PSNIH2_07415; alcohol dehydrogenase, propanol-preferring: adhP.
- Creatinine <=> N-Methylhydantoin. Creatinine + H2O <=> N-Methylhydantoin + Ammonia (R02922, EC 3.5.4.21). Catalysed by cytosine/creatinine deaminase: PSNIH2_18965.
- L-Glutamate 5-semialdehyde <=> L-Glutamate. L-Glutamate 5-semialdehyde + NAD+ + H2O <=> L-Glutamate + NADH + H+ (R00245, EC 1.2.1.88). Catalysed by RHH-type transcriptional regulator, proline utilization regulon repressor / proline dehydrogenase / delta 1-pyrroline-5-carboxylate dehydrogenase: putA.
- 3'-Phosphoadenylyl sulfate <=> Adenylyl sulfate. 3'-Phosphoadenylyl sulfate + H2O <=> Adenylyl sulfate + Orthophosphate (R00508, EC 3.1.3.7). Catalysed by 3'(2'), 5'-bisphosphate nucleotidase: PSNIH2_00650.
- D-Galactose <=> D-Tagatose (R13545, EC 5.3.1.4). Catalysed by L-arabinose isomerase: PSNIH2_08525.
- UDP-L-arabinose <=> UDP-L-arabinofuranose (R09009, EC 5.4.99.9). Catalysed by UDP-galactopyranose mutase: PSNIH2_13110.
- Lactose <=> alpha-D-Glucose + D-Galactose. Lactose + H2O <=> alpha-D-Glucose + D-Galactose (R01678, EC 3.2.1.23). Catalysed by beta-galactosidase: lacZ (PSNIH2_10010).
- Raffinose <=> Melibiose. Raffinose + H2O <=> Melibiose + D-Fructose (R02410, EC 3.2.1.26). Catalysed by beta-fructofuranosidase: PSNIH2_00045.
- Stachyose <=> D-Gal alpha 1->6D-Gal alpha 1->6D-Glucose. Stachyose + H2O <=> D-Gal alpha 1->6D-Gal alpha 1->6D-Glucose + D-Fructose (R03635, EC 3.2.1.26). Catalysed by beta-fructofuranosidase: PSNIH2_00045.
- sn-Glycerol 3-phosphate <=> Glycerone phosphate. sn-Glycerol 3-phosphate + NAD+ <=> Glycerone phosphate + NADH + H+ (R00842, EC 1.1.1.94). Catalysed by glycerol-3-phosphate dehydrogenase (NAD(P)+): PSNIH2_16970.
- sn-Glycerol 3-phosphate <=> Glycerone phosphate. sn-Glycerol 3-phosphate + NADP+ <=> Glycerone phosphate + NADPH + H+ (R00844, EC 1.1.1.94). Catalysed by glycerol-3-phosphate dehydrogenase (NAD(P)+): PSNIH2_16970.
- sn-Glycerol 3-phosphate <=> Glycerol. ATP + Glycerol <=> ADP + sn-Glycerol 3-phosphate (R00847, EC 2.7.1.30). Catalysed by glycerol kinase: PSNIH2_04880, glpK (PSNIH2_16890).
- sn-Glycerol 3-phosphate <=> Glycerone phosphate. sn-Glycerol 3-phosphate + FAD <=> Glycerone phosphate + FADH2 (R00848, EC 1.1.5.3). Catalysed by glycerol-3-phosphate dehydrogenase: PSNIH2_15190, glpD (PSNIH2_18765).
- sn-Glycerol 3-phosphate <=> 1-Acyl-sn-glycerol 3-phosphate. Acyl phosphate + sn-Glycerol 3-phosphate <=> 1-Acyl-sn-glycerol 3-phosphate + Orthophosphate (R12241, EC 2.3.1.275). Catalysed by acyl phosphate:glycerol-3-phosphate acyltransferase: PSNIH2_01165.
- 1-Organyl-2-lyso-sn-glycero-3-phosphocholine <=> 1-Radyl-2-acyl-sn-glycero-3-phosphocholine. 1-Radyl-2-acyl-sn-glycero-3-phosphocholine + H2O <=> 1-Organyl-2-lyso-sn-glycero-3-phosphocholine + Carboxylate (R07387, EC 3.1.1.4). Catalysed by phospholipase A1/A2: PSNIH2_16440.
- 1,2-Diacyl-sn-glycerol <=> Phosphatidate. ATP + 1,2-Diacyl-sn-glycerol <=> ADP + Phosphatidate (R02240, EC 2.7.1.107). Catalysed by diacylglycerol kinase (ATP): PSNIH2_19645.
- N-Acetyl-D-glucosamine 6-phosphate <=> D-Glucosamine 6-phosphate. N-Acetyl-D-glucosamine 6-phosphate + H2O <=> D-Glucosamine 6-phosphate + Acetate (R02059, EC 3.5.1.25). Catalysed by N-acetylglucosamine-6-phosphate deacetylase: nagA (PSNIH2_12155).
- N-Acetyl-D-glucosamine 6-phosphate <=> N-Acetylmuramic acid 6-phosphate. (R)-Lactate + N-Acetyl-D-glucosamine 6-phosphate <=> N-Acetylmuramic acid 6-phosphate + H2O (R08555, EC 4.2.1.126). Catalysed by N-acetylmuramic acid 6-phosphate etherase: murQ (PSNIH2_00175).
- 3-(Methylthio)propanoate <=> 1,2-Dihydroxy-5-(methylthio)pent-1-en-3-one. 1,2-Dihydroxy-5-(methylthio)pent-1-en-3-one + Oxygen <=> 3-(Methylthio)propanoate + Formate + CO (R07363, EC 1.13.11.53). Catalysed by 1,2-dihydroxy-3-keto-5-methylthiopentene dioxygenase: PSNIH2_13690.
- Globotriaosylceramide <=> Globoside. H2O + Globoside <=> N-Acetyl-D-galactosamine + Globotriaosylceramide (R05963, EC 3.2.1.52). Catalysed by hexosaminidase: PSNIH2_12125, PSNIH2_15710.
- GM3 <=> GM2. GM2 + H2O <=> GM3 + N-Acetyl-D-galactosamine (R06004, EC 3.2.1.52). Catalysed by hexosaminidase: PSNIH2_12125, PSNIH2_15710.
- 4-(4-Deoxy-alpha-D-gluc-4-enuronosyl)-D-galacturonate <=> 5-Dehydro-4-deoxy-D-glucuronate. 4-(4-Deoxy-alpha-D-gluc-4-enuronosyl)-D-galacturonate <=> 2 5-Dehydro-4-deoxy-D-glucuronate (R04382, EC 4.2.2.6). Catalysed by oligogalacturonide lyase: PSNIH2_00225.
- 5-Dehydro-4-deoxy-D-glucuronate <=> (4S)-4,6-Dihydroxy-2,5-dioxohexanoate (R04383, EC 5.3.1.17). Catalysed by 4-deoxy-L-threo-5-hexosulose-uronate ketol-isomerase: PSNIH2_08970.
- Digalacturonate <=> 4-Deoxy-L-threo-hex-4-enopyranuronate. Digalacturonate <=> 4-Deoxy-L-threo-hex-4-enopyranuronate + D-Galacturonate (R13198, EC 4.2.2.6). Catalysed by oligogalacturonide lyase: PSNIH2_00225.
- 4-Deoxy-L-threo-hex-4-enopyranuronate <=> 5-Dehydro-4-deoxy-D-glucuronate (R13196, EC 4.2.99.25). Catalysed by unsaturated pyranuronate lyase: PSNIH2_00220.
- CDP-diacylglycerol <=> Phosphatidylglycerophosphate. CDP-diacylglycerol + sn-Glycerol 3-phosphate <=> CMP + Phosphatidylglycerophosphate (R01801, EC 2.7.8.5). Catalysed by CDP-diacylglycerol---glycerol-3-phosphate 3-phosphatidyltransferase: PSNIH2_10655.
- Phosphatidylglycerophosphate <=> Phosphatidylglycerol. Phosphatidylglycerophosphate + H2O <=> Phosphatidylglycerol + Orthophosphate (R02029, EC 3.1.3.27). Catalysed by phosphatidylglycerophosphatase A: PSNIH2_12785; phosphatidylglycerophosphatase B: PSNIH2_07595.
- Cardiolipin <=> Phosphatidylglycerol. 2 Phosphatidylglycerol <=> Cardiolipin + Glycerol (R07390, EC 2.7.8.-). Catalysed by cardiolipin synthase A/B: PSNIH2_06935, cls (PSNIH2_07460), PSNIH2_11690.
- Cardiolipin <=> Phosphatidylglycerol. Phosphatidylglycerol + Phosphatidylethanolamine <=> Cardiolipin + Ethanolamine (R11062, EC 2.7.8.-). Catalysed by cardiolipin synthase C: PSNIH2_10495.
- D-Glucose 6-phosphate <=> D-Glucose. ATP + D-Glucose <=> ADP + D-Glucose 6-phosphate (R00299, EC 2.7.1.2). Catalysed by glucokinase: glk.
- D-Glucose 6-phosphate <=> D-Fructose 6-phosphate (R00771, EC 5.3.1.9). Catalysed by glucose-6-phosphate isomerase: pgi.
- Lactosylceramide <=> Glucosylceramide. Lactosylceramide + H2O <=> Glucosylceramide + D-Galactose (R03355, EC 3.2.1.23). Catalysed by beta-galactosidase: lacZ.
- Lactosylceramide sulfate <=> Gangliotriaosylceramide-II3 sulfate. Gangliotriaosylceramide-II3 sulfate + H2O <=> Lactosylceramide sulfate + N-Acetyl-D-galactosamine (R12963, EC 3.2.1.52). Catalysed by hexosaminidase: PSNIH2_12125, PSNIH2_15710.
- Glutathione <=> Cys-Gly. Glutathione + H2O <=> Cys-Gly + L-Glutamate (R00494, EC 3.4.19.13). Catalysed by gamma-glutamyltranspeptidase / glutathione hydrolase: ggt (PSNIH2_18695).
- Cys-Gly <=> Glycine + L-Cysteine. Cys-Gly + H2O <=> L-Cysteine + Glycine (R00899, EC 3.4.11.1, 3.4.11.2, 3.4.11.23, 3.4.13.-). Catalysed by leucyl aminopeptidase: PSNIH2_15650; aminopeptidase N: pepN (PSNIH2_10925); dipeptidase D: PSNIH2_13620; PepB aminopeptidase: PSNIH2_03190.
- Glutathione <=> (5-L-Glutamyl)-L-amino acid. Glutathione + L-Amino acid <=> Cys-Gly + (5-L-Glutamyl)-L-amino acid (R01262, EC 2.3.2.2). Catalysed by gamma-glutamyltranspeptidase / glutathione hydrolase: ggt.
- Glutathione <=> R-S-Glutathione. RX + Glutathione <=> Halide + R-S-Glutathione (R03522, EC 2.5.1.18). Catalysed by glutathione S-transferase: PSNIH2_00125, PSNIH2_04200, PSNIH2_08625, PSNIH2_18040, PSNIH2_18110.
- R-S-Glutathione <=> R-S-Cysteinylglycine. R-S-Glutathione + H2O <=> R-S-Cysteinylglycine + L-Glutamate (R03916, EC 2.3.2.2). Catalysed by gamma-glutamyltranspeptidase / glutathione hydrolase: ggt.
- R-S-Cysteinylglycine <=> S-Substituted L-cysteine. R-S-Cysteinylglycine + H2O <=> S-Substituted L-cysteine + Glycine (R04951, EC 3.4.11.1, 3.4.11.2, 3.4.11.23, 3.4.13.-). Catalysed by leucyl aminopeptidase: PSNIH2_15650; aminopeptidase N: pepN; dipeptidase D: PSNIH2_13620; PepB aminopeptidase: PSNIH2_03190.
- Glutathione disulfide <=> Glutathione. 2 Glutathione + NADP+ <=> Glutathione disulfide + NADPH + H+ (R00115, EC 1.8.1.7). Catalysed by glutathione reductase (NADPH): PSNIH2_18345.
- Glutathione <=> 5-Oxoproline + Cys-Gly. Glutathione <=> Cys-Gly + 5-Oxoproline (R11861, EC 4.3.2.7). Catalysed by glutathione-specific gamma-glutamylcyclotransferase: PSNIH2_09155.
- Glutathione disulfide <=> Glutathione. Hydrogen peroxide + 2 Glutathione <=> Glutathione disulfide + 2 H2O (R00274, EC 1.11.1.9). Catalysed by glutathione peroxidase: btuE (PSNIH2_08855).
- Glutathione disulfide <=> Glutathione. 2 Glutathione + ROOH <=> Glutathione disulfide + H2O + ROH (R12578, EC 1.11.1.27). Catalysed by glutathione-dependent peroxiredoxin: PSNIH2_16780.
- Pyridoxal <=> Pyridoxal phosphate. Pyridoxal phosphate + H2O <=> Pyridoxal + Orthophosphate (R00173, EC 3.1.3.74). Catalysed by pyridoxal phosphatase: PSNIH2_11815; sugar-phosphatase / pyridoxal phosphatase: PSNIH2_16415.
- 4-Hydroxy-2-oxoglutarate <=> Glyoxylate. 4-Hydroxy-2-oxoglutarate <=> Pyruvate + Glyoxylate (R00470, EC 4.1.3.42). Catalysed by 2-dehydro-3-deoxyphosphogluconate aldolase / (4S)-4-hydroxy-2-oxoglutarate aldolase: PSNIH2_06460.
- L-Asparagine <=> L-Aspartate. L-Asparagine + H2O <=> L-Aspartate + Ammonia (R00485, EC 3.5.1.1). Catalysed by L-asparaginase: ansA (PSNIH2_07325); L-asparaginase / beta-aspartyl-peptidase: PSNIH2_11345.
- L-Asparagine <=> L-Aspartate. ATP + L-Aspartate + L-Glutamine + H2O <=> AMP + Diphosphate + L-Asparagine + L-Glutamate (R00578, EC 6.3.5.4). Catalysed by asparagine synthase (glutamine-hydrolysing): asnB (PSNIH2_12165).
- ITP <=> IDP. ITP + H2O <=> IDP + Orthophosphate (R00719, EC 3.6.1.73). Catalysed by inosine/xanthosine triphosphatase: yjjX (PSNIH2_14785).
- ITP <=> IMP. ITP + H2O <=> IMP + Diphosphate (R00720, EC 3.6.1.66). Catalysed by XTP/dITP diphosphohydrolase: PSNIH2_01665, PSNIH2_13115; nucleoside triphosphate diphosphatase: mazG.
- ITP <=> IDP. ATP + IDP <=> ADP + ITP (R00722, EC 2.7.4.6). Catalysed by nucleoside-diphosphate kinase: PSNIH2_03215.
- Ethanol <=> Acetaldehyde. Ethanol + NADP+ <=> Acetaldehyde + NADPH + H+ (R00746, EC 1.1.1.2). Catalysed by alcohol/geraniol dehydrogenase (NADP+): PSNIH2_09660; alcohol dehydrogenase (NADP+): PSNIH2_13075.
- Ethanol <=> Acetaldehyde. Ethanol + NAD+ <=> Acetaldehyde + NADH + H+ (R00754, EC 1.1.1.1). Catalysed by S-(hydroxymethyl)glutathione dehydrogenase / alcohol dehydrogenase: PSNIH2_04725, PSNIH2_22355; acetaldehyde dehydrogenase / alcohol dehydrogenase: PSNIH2_07415; alcohol dehydrogenase, propanol-preferring: adhP.
- D-Ribose <=> D-Ribose 5-phosphate. ATP + D-Ribose <=> ADP + D-Ribose 5-phosphate (R01051, EC 2.7.1.15). Catalysed by ribokinase: PSNIH2_03545, PSNIH2_17330.
- ADP-ribose <=> D-Ribose 5-phosphate. ADP-ribose + H2O <=> AMP + D-Ribose 5-phosphate (R01054, EC 3.6.1.13, 3.6.1.-). Catalysed by ADP-ribose diphosphatase: nudF (PSNIH2_01245); ADP compounds hydrolase: nudE (PSNIH2_18880).
- Butanal <=> Butanoyl-CoA. Butanal + CoA + NAD+ <=> Butanoyl-CoA + NADH + H+ (R01172, EC 1.2.1.10). Catalysed by acetaldehyde dehydrogenase / alcohol dehydrogenase: PSNIH2_07415.
- 2-Oxosuccinamate <=> Oxaloacetate. 2-Oxosuccinamate + H2O <=> Oxaloacetate + Ammonia (R00348, EC 3.5.1.3). Catalysed by omega-amidase: PSNIH2_13710.
- Acyl-[acyl-carrier protein] <=> trans-2,3-Dehydroacyl-[acyl-carrier protein]. Acyl-[acyl-carrier protein] + NADP+ <=> trans-2,3-Dehydroacyl-[acyl-carrier protein] + NADPH + H+ (R01404, EC 1.3.1.10). Catalysed by enoyl-[acyl-carrier protein] reductase I: PSNIH2_07720.
- 5-Methylcytosine <=> Thymine. 5-Methylcytosine + H2O <=> Thymine + Ammonia (R01411, EC 3.5.4.1). Catalysed by cytosine/creatinine deaminase: PSNIH2_18965.
- 2-Dehydro-3-deoxy-D-xylonate <=> Pyruvate. 2-Dehydro-3-deoxy-D-xylonate <=> Pyruvate + Glycolaldehyde (R01782, EC 4.1.2.28). Catalysed by 2-dehydro-3-deoxy-D-pentonate aldolase: PSNIH2_02525.
- D-Xylose <=> D-Xylulose (R01432, EC 5.3.1.5). Catalysed by xylose isomerase: PSNIH2_17825.
- Cob(I)alamin <=> Cobamide coenzyme. ATP + Cob(I)alamin <=> Triphosphate + Cobamide coenzyme (R01492, EC 2.5.1.17). Catalysed by cob(I)alamin adenosyltransferase: PSNIH2_07555.
- Deoxycytidine <=> dCMP. dCMP + H2O <=> Deoxycytidine + Orthophosphate (R01664, EC 3.1.3.5, 3.1.3.89, 3.1.3.-). Catalysed by 5'/3'-nucleotidase: surE; 5'-deoxynucleotidase: PSNIH2_04275; pyrimidine 5'-nucleotidase: PSNIH2_15095.
- Pyridoxal <=> Pyridoxine. Pyridoxine + NADP+ <=> Pyridoxal + NADPH + H+ (R01708, EC 1.1.1.65). Catalysed by pyridoxine 4-dehydrogenase: PSNIH2_13295.
- Pyridoxal <=> Pyridoxamine. Pyridoxamine + H2O + Oxygen <=> Pyridoxal + Ammonia + Hydrogen peroxide (R01710, EC 1.4.3.5). Catalysed by pyridoxamine 5'-phosphate oxidase: PSNIH2_08640.
- Pyridoxal <=> Pyridoxine. Pyridoxine + Oxygen <=> Pyridoxal + Hydrogen peroxide (R01711, EC 1.4.3.5). Catalysed by pyridoxamine 5'-phosphate oxidase: PSNIH2_08640.
- (R)-S-Lactoylglutathione <=> (R)-Lactate. (R)-S-Lactoylglutathione + H2O <=> Glutathione + (R)-Lactate (R01736, EC 3.1.2.6). Catalysed by hydroxyacylglutathione hydrolase: PSNIH2_10950, PSNIH2_13825.
- 2-Keto-D-gluconic acid <=> D-Gluconic acid. D-Gluconic acid + NADP+ <=> 2-Keto-D-gluconic acid + NADPH + H+ (R01739, EC 1.1.1.215). Catalysed by glyoxylate/hydroxypyruvate/2-ketogluconate reductase: PSNIH2_17660.

This pathway is Metabolic pathways - Pantoea sp. PSNIH2.
KEGG pathway panp01100
